Nucleotide metabolism - Saccharothrix hoggarensis
KEGG pathway shog01232
Organism: Saccharothrix hoggarensis (Prokaryotes > Bacteria > Actinomycetota > Saccharothrix)
Derived from the reference map by orthology, which does not show that the pathway is active here.
Only part of this genome's gene assignments is listed here.
Class: Pathway map

## Deoxyribonucleotide biosynthesis, ADP/GDP/CDP/UDP => dATP/dGTP/dCTP/dUTP (module M00053, partly present)
Step 1: ADP => dADP. Reaction R02017.
Step 2: dADP <=> dATP. ATP + dADP <=> ADP + dATP (R01137, EC 2.7.4.6). Catalysed by nucleoside-diphosphate kinase: ndk (ACRAKH_06710).
Step 3: New starting compound: GDP => dGDP. Reaction R02019.
Step 4: dGDP <=> dGTP. ATP + dGDP <=> ADP + dGTP (R01857, EC 2.7.4.6). Catalysed by nucleoside-diphosphate kinase: ndk.
Step 5: New starting compound: CDP => dCDP. Reaction R02024.
Step 6: dCDP <=> dCTP. ATP + dCDP <=> ADP + dCTP (R02326, EC 2.7.4.6). Catalysed by nucleoside-diphosphate kinase: ndk.
Step 7: New starting compound: UDP <=> dUDP. Reaction R02018.
Step 8: dUDP <=> dUTP. ATP + dUDP <=> ADP + dUTP (R02331, EC 2.7.4.6). Catalysed by nucleoside-diphosphate kinase: ndk.

## Guanine ribonucleotide biosynthesis, IMP => GDP,GTP (module M00050, partly present)
Step 1: IMP => Xanthosine 5'-phosphate. Reaction R01130.
Step 2: Xanthosine 5'-phosphate => GMP. ATP + Xanthosine 5'-phosphate + Ammonia <=> AMP + Diphosphate + GMP (R01230, EC 6.3.5.2). Catalysed by GMP synthase (glutamine-hydrolysing): guaA (ACRAKH_31640). Alternatively: ATP + Xanthosine 5'-phosphate + L-Glutamine + H2O <=> AMP + Diphosphate + GMP + L-Glutamate (R01231, EC 6.3.5.2). Catalysed by GMP synthase (glutamine-hydrolysing): guaA.
Step 3: GMP <=> GDP. Reaction R00332.
Step 4: GDP <=> GTP. ATP + GDP <=> ADP + GTP (R00330, EC 2.7.4.6). Catalysed by nucleoside-diphosphate kinase: ndk.

## Pyrimidine ribonucleotide biosynthesis, UMP => UDP/UTP,CDP/CTP (module M00052, partly present)
Step 1: UMP <=> UDP. ATP + UMP <=> ADP + UDP (R00158, EC 2.7.4.22). Catalysed by uridylate kinase: pyrH (ACRAKH_27825).
Step 2: UDP <=> UTP. ATP + UDP <=> ADP + UTP (R00156, EC 2.7.4.6). Catalysed by nucleoside-diphosphate kinase: ndk.
Step 3: UTP => CTP. Reaction R00571 or R00573.
Step 4: CTP <=> CDP. ATP + CDP <=> ADP + CTP (R00570, EC 2.7.4.6). Catalysed by nucleoside-diphosphate kinase: ndk.

## Adenine ribonucleotide biosynthesis, IMP => ADP,ATP (module M00049, partly present)
Step 1: IMP => N6-(1,2-Dicarboxyethyl)-AMP. Reaction R01135.
Step 2: N6-(1,2-Dicarboxyethyl)-AMP => AMP. N6-(1,2-Dicarboxyethyl)-AMP <=> Fumarate + AMP (R01083, EC 4.3.2.2). Catalysed by adenylosuccinate lyase: purB (ACRAKH_33655).
Step 3: AMP <=> ADP. Reaction R00127 or R00333.
Step 4: ADP <=> ATP. ATP + NDP <=> ADP + Nucleoside triphosphate (R00331, EC 2.7.4.6). Catalysed by nucleoside-diphosphate kinase: ndk.

## Further reactions
  dUMP => dTMP. 5,10-Methylenetetrahydrofolate + dUMP + NADPH + H+ <=> Tetrahydrofolate + dTMP + NADP+ (R06613, EC 2.1.1.148). Catalysed by thymidylate synthase (FAD): thyX (ACRAKH_27300).
  dTDP <=> dTTP. ATP + dTDP <=> ADP + dTTP (R02093, EC 2.7.4.6). Catalysed by nucleoside-diphosphate kinase: ndk.
  Hypoxanthine => IMP. IMP + Diphosphate <=> Hypoxanthine + 5-Phospho-alpha-D-ribose 1-diphosphate (R01132, EC 2.4.2.8). Catalysed by hypoxanthine phosphoribosyltransferase: hpt (ACRAKH_01785).
  Guanine => GMP. GMP + Diphosphate <=> Guanine + 5-Phospho-alpha-D-ribose 1-diphosphate (R01229, EC 2.4.2.8). Catalysed by hypoxanthine phosphoribosyltransferase: hpt.
  Uracil => UMP. UMP + Diphosphate <=> Uracil + 5-Phospho-alpha-D-ribose 1-diphosphate (R00966, EC 2.4.2.9). Catalysed by uracil phosphoribosyltransferase: upp (ACRAKH_30995).
  dCTP => dUTP. dCTP + H2O <=> dUTP + Ammonia (R02325, EC 3.5.4.13). Catalysed by dCTP deaminase: dcd (ACRAKH_34030).
  Xanthine => Xanthosine 5'-phosphate. Xanthosine 5'-phosphate + Diphosphate <=> Xanthine + 5-Phospho-alpha-D-ribose 1-diphosphate (R02142, EC 2.4.2.8). Catalysed by hypoxanthine phosphoribosyltransferase: hpt.
  dIDP <=> dITP. ATP + dIDP <=> ADP + dITP (R03530, EC 2.7.4.6). Catalysed by nucleoside-diphosphate kinase: ndk.
  IDP <=> ITP. ATP + IDP <=> ADP + ITP (R00722, EC 2.7.4.6). Catalysed by nucleoside-diphosphate kinase: ndk.
